Leptolyngbya_sp.O-77 (paromita98/RECONSTRUCTION-OF-GENOME-SCALE-METABOLIC-MODEL): oleate biosynthesis I (plants)
Organism: an organism or community that the file does not name
39 reactions and 3 genes.

- ATP + CoA + Butyrate -> PPi + H+ + AMP + Butyryl-CoA in the cytosol. Butanoate:CoA ligase (AMP-forming) (EC 6.2.1.2, 6.2.1.3), encoded by NZ_AP017367_1_2399742_2401505. KEGG R01176; MetaNetX MNXR106852.
- ATP + CoA + Palmitate -> PPi + H+ + AMP + Palmitoyl-CoA in the cytosol. Palmitate:CoA ligase (AMP-forming) (EC 6.2.1.2, 6.2.1.3), encoded by NZ_AP017367_1_2399742_2401505. KEGG R01280; MetaNetX MNXR99153.
- ATP + CoA + fa1 -> PPi + AMP + fa1coa in the cytosol. FACOAL140(ISO) (EC 6.2.1.2, 6.2.1.3), encoded by NZ_AP017367_1_2399742_2401505.
- ATP + CoA + fa4 -> PPi + AMP + fa4coa in the cytosol. FACOAL150(anteiso) (EC 6.2.1.2, 6.2.1.3), encoded by NZ_AP017367_1_2399742_2401505.
- ATP + CoA + fa3 -> PPi + AMP + fa3coa in the cytosol. FACOAL150(ISO) (EC 6.2.1.2, 6.2.1.3), encoded by NZ_AP017367_1_2399742_2401505.
- ATP + CoA + fa6 -> PPi + AMP + fa6coa in the cytosol. FACOAL160(ISO) (EC 6.2.1.2, 6.2.1.3), encoded by NZ_AP017367_1_2399742_2401505.
- ATP + CoA + fa12 -> PPi + AMP + fa12coa in the cytosol. FACOAL170(anteiso) (EC 6.2.1.2, 6.2.1.3), encoded by NZ_AP017367_1_2399742_2401505.
- ATP + CoA + fa11 -> PPi + AMP + fa11coa in the cytosol. FACOAL170(ISO) (EC 6.2.1.2, 6.2.1.3), encoded by NZ_AP017367_1_2399742_2401505.
- H2O + Dodecanoyl-ACP -> H+ + ACP + ddca in the cytosol. Dodecanoyl-[acyl-carrier-protein] hydrolase (EC 3.1.2.21), encoded by NZ_AP017367_1_1132494_1134830 or NZ_AP017367_1_3479093_3476793. KEGG R04014; MetaNetX MNXR108591.
- ATP + CoA + ddca -> PPi + H+ + AMP + Lauroyl-CoA in the cytosol. acyl-coenzyme A ligase (EC 6.2.1.2, 6.2.1.3), encoded by NZ_AP017367_1_2399742_2401505. MetaNetX MNXR120051.
- H2O + Decanoyl-ACP -> H+ + ACP + Decanoate in the cytosol. fatty-acyl-ACP hydrolase (EC 3.1.2.14), no gene assigned. KEGG R08158; MetaNetX MNXR111735.
- ATP + CoA + Decanoate -> PPi + H+ + AMP + Decanoyl-CoA in the cytosol. fatty-acid--CoA ligase (decanoate), peroxisomal (EC 6.2.1.2, 6.2.1.3), encoded by NZ_AP017367_1_2399742_2401505. MetaNetX MNXR118203.
- H2O + Myristoyl-ACP -> H+ + ACP + Myristic acid in the cytosol. fatty-acyl-ACP hydrolase (EC 3.1.2.14), no gene assigned. KEGG R08159; MetaNetX MNXR111736.
- ATP + CoA + Myristic acid -> PPi + H+ + AMP + Myristoyl-CoA in the cytosol. acyl-coenzyme A ligase (EC 6.2.1.2, 6.2.1.3), encoded by NZ_AP017367_1_2399742_2401505.
- H2O + Octanoyl-ACP -> H+ + ACP + octanoate in the cytosol. fatty-acyl-ACP hydrolase (EC 3.1.2.14), no gene assigned. KEGG R08157; MetaNetX MNXR111734.
- ATP + CoA + octanoate -> PPi + H+ + AMP + Octanoyl-CoA in the cytosol. octanoyl-CoA ligase (EC 6.2.1.2, 6.2.1.3), encoded by NZ_AP017367_1_2399742_2401505. MetaNetX MNXR99205.
- ATP [cytosol] + CoA [cytosol] + H+ [extracellular space] + Decanoate [extracellular space] -> PPi [cytosol] + 2 H+ [cytosol] + AMP [cytosol] + Decanoyl-CoA [cytosol]. fatty-acid-CoA ligase (decanoate transport via vectoral Co-A coupling) (EC 6.2.1.2, 6.2.1.3), encoded by NZ_AP017367_1_2399742_2401505.
- ATP [cytosol] + CoA [cytosol] + H+ [extracellular space] + ddca [extracellular space] -> PPi [cytosol] + 2 H+ [cytosol] + AMP [cytosol] + Lauroyl-CoA [cytosol]. fatty-acid-CoA ligase (dodecanoate transport via vectoral Co-A coupling) (EC 6.2.1.2, 6.2.1.3), encoded by NZ_AP017367_1_2399742_2401505.
- ATP [cytosol] + CoA [cytosol] + H+ [extracellular space] + Myristic acid [extracellular space] -> PPi [cytosol] + 2 H+ [cytosol] + AMP [cytosol] + Myristoyl-CoA [cytosol]. fatty-acid-CoA ligase (tetradecanoate transport via vectoral Co-A coupling) (EC 6.2.1.2, 6.2.1.3), encoded by NZ_AP017367_1_2399742_2401505.
- ATP [cytosol] + CoA [cytosol] + H+ [extracellular space] + tetradecenoate [extracellular space] -> PPi [cytosol] + H+ [cytosol] + AMP [cytosol] + Tetradecenoyl-CoA [cytosol]. fatty-acid-CoA ligase (tetradecenoate transport via vectoral Co-A coupling) (EC 6.2.1.2, 6.2.1.3), encoded by NZ_AP017367_1_2399742_2401505.
- ATP [cytosol] + CoA [cytosol] + H+ [extracellular space] + Palmitate [extracellular space] -> PPi [cytosol] + 2 H+ [cytosol] + AMP [cytosol] + Palmitoyl-CoA [cytosol]. fatty-acid-CoA ligase (hexadecanoate transport via vectoral Co-A coupling) (EC 6.2.1.2, 6.2.1.3), encoded by NZ_AP017367_1_2399742_2401505.
- ATP [cytosol] + CoA [cytosol] + H+ [extracellular space] + hexadecenoate [extracellular space] -> PPi [cytosol] + H+ [cytosol] + AMP [cytosol] + Hexadecenoyl-CoA [cytosol]. fatty-acid-CoA ligase (hexadecenoate transport via vectoral Co-A coupling) (EC 6.2.1.2, 6.2.1.3), encoded by NZ_AP017367_1_2399742_2401505.
- ATP [cytosol] + CoA [cytosol] + H+ [extracellular space] + ocdca [extracellular space] -> PPi [cytosol] + 2 H+ [cytosol] + AMP [cytosol] + strcoa [cytosol]. fatty-acid-CoA ligase (octadecanoate transport via vectoral Co-A coupling) (EC 6.2.1.2, 6.2.1.3), encoded by NZ_AP017367_1_2399742_2401505.
- ATP [cytosol] + CoA [cytosol] + H+ [extracellular space] + octadecenoate [extracellular space] -> PPi [cytosol] + H+ [cytosol] + AMP [cytosol] + Octadecenoyl-CoA [cytosol]. fatty-acid-CoA ligase (octadecenoate transport via vectoral Co-A coupling) (EC 6.2.1.2, 6.2.1.3), encoded by NZ_AP017367_1_2399742_2401505.
- ATP [cytosol] + CoA [cytosol] + H+ [extracellular space] + Hexanoate [extracellular space] -> PPi [cytosol] + 2 H+ [cytosol] + AMP [cytosol] + Hexanoyl-CoA [cytosol]. fatty-acid-CoA ligase (hexanoate transport via vectoral Co-A coupling) (EC 6.2.1.2, 6.2.1.3), encoded by NZ_AP017367_1_2399742_2401505.
- ATP [cytosol] + CoA [cytosol] + H+ [extracellular space] + octanoate [extracellular space] -> PPi [cytosol] + 2 H+ [cytosol] + AMP [cytosol] + Octanoyl-CoA [cytosol]. fatty-acid-CoA ligase (octanoate transport via vectoral Co-A coupling) (EC 6.2.1.2, 6.2.1.3), encoded by NZ_AP017367_1_2399742_2401505.
- ATP + CoA + octadecynoate -> PPi + AMP + Octadecynoyl-CoA in the cytosol. fatty-acid--CoA ligase (octadecynoate) (EC 6.2.1.2, 6.2.1.3), encoded by NZ_AP017367_1_2399742_2401505.
- H2O + Octadecanoyl-ACP -> H+ + ACP + ocdca in the cytosol. fatty-acyl-ACP hydrolase (EC 3.1.2.14), no gene assigned.
- ATP + CoA + ocdca -> PPi + H+ + AMP + strcoa in the cytosol. acyl-coenzyme A ligase (EC 6.2.1.2, 6.2.1.3), encoded by NZ_AP017367_1_2399742_2401505. MetaNetX MNXR99164.
- ATP + CoA + Fatty acid (Iso-C16:1) <-> PPi + H+ + AMP + Iso-C16:1 CoA in the cytosol. fatty-acid--CoA ligase (Iso-C16:1) (EC 6.2.1.2, 6.2.1.3), encoded by NZ_AP017367_1_2399742_2401505.
- ATP + CoA + Fatty acid (Anteiso-C17:1) <-> PPi + H+ + AMP + Anteiso-C17:1 CoA in the cytosol. fatty-acid--CoA ligase (anteiso-C17:1) (EC 6.2.1.2, 6.2.1.3), encoded by NZ_AP017367_1_2399742_2401505.
- ATP + CoA + Fatty acid (Iso-C17:1) <-> PPi + H+ + AMP + Iso-C17:1 CoA in the cytosol. fatty-acid--CoA ligase (Iso-C17:1) (EC 6.2.1.2, 6.2.1.3), encoded by NZ_AP017367_1_2399742_2401505.
- ATP + CoA + fa1 -> PPi + AMP + Iso-C14:0 CoA in the cytosol. fatty-acid--CoA ligase (Iso-C14:0) (EC 6.2.1.2, 6.2.1.3), encoded by NZ_AP017367_1_2399742_2401505.
- ATP + CoA + fa4 -> PPi + AMP + Anteiso-C15:0 CoA in the cytosol. fatty-acid--CoA ligase (anteiso-C15:0) (EC 6.2.1.2, 6.2.1.3), encoded by NZ_AP017367_1_2399742_2401505.
- ATP + CoA + fa3 -> PPi + AMP + Iso-C15:0 CoA in the cytosol. fatty-acid--CoA ligase (Iso-C15:0) (EC 6.2.1.2, 6.2.1.3), encoded by NZ_AP017367_1_2399742_2401505.
- ATP + CoA + fa6 -> PPi + AMP + Iso-C16:0 CoA in the cytosol. fatty-acid--CoA ligase (Iso-C16:0) (EC 6.2.1.2, 6.2.1.3), encoded by NZ_AP017367_1_2399742_2401505.
- ATP + CoA + fa11 -> PPi + AMP + Iso-C17:0 CoA in the cytosol. fatty-acid--CoA ligase (Iso-C17:0) (EC 6.2.1.2, 6.2.1.3), encoded by NZ_AP017367_1_2399742_2401505.
- ATP + CoA + Oleate -> PPi + H+ + AMP + cis-octadec-9-enoyl-coa in the cytosol. acyl coa transferase (c18:1(c9)) (EC 6.2.1.2, 6.2.1.3), encoded by NZ_AP017367_1_2399742_2401505. MetaNetX MNXR122919.
- H2O + Stearoyl-[acyl-carrier protein] -> H+ + ACP + ocdca in the cytosol. RXN-9548 (EC 3.1.2.14), no gene assigned.